Porphyrin and chlorophyll metabolism in an organism or community that the file does not name
Subsystem of Tepidimicrobiaceae_MAG_11_testmultiplegenomes (TheMEMOLab/SalmonMicrobialGenomeAtlas_SMGA), a genome-scale metabolic model of an organism or community that the file does not name. It holds 16 reactions and 5 genes.
The model file names no subsystems; reactions are grouped by the subsystem or pathway that their identifiers have in BiGG, VMH, KEGG or MetaCyc, so a group may be only a fragment of its pathway.

1. 5 aminolevulinate hydro lyase adding 5 aminolevulinate and cyclizing porphobilinogen forming (R_rxn00029), EC 4.2.1.24
   2 5-Amino-4-oxopentanoate -> 2 H2O + H+ + Porphobilinogen  (cytosol)
   Genes: unknown gene

2. porphobilinogen 4 2 carboxyethyl 3 carboxymethylpyrrol 2 ylmethyltransferase hydrolysing (R_rxn00060), EC 2.5.1.61, 4.3.1.8
   H2O + 4 Porphobilinogen -> 4 Ammonium + Hydroxymethylbilane  (cytosol)
   Genes: unknown gene

3. Hydroxymethylbilane hydro lyasecyclizing (R_rxn02264), EC 4.2.1.75
   Hydroxymethylbilane -> H2O + Uroporphyrinogen III  (cytosol)
   Genes: unknown gene

4. S adenosyl L methionine uroporphyrin III C methyltransferase (R_rxn02287), EC 2.1.1.107
   2 S-Adenosyl-L-methionine + Uroporphyrinogen III -> H+ + 2 S-Adenosyl-L-homocysteine + Dihydrosirohydrochlorin  (cytosol)
   Genes: unknown gene

5. S Adenosyl L methionine uroporphyrin III C methyltransferase (R_rxn02774), EC 1.3.1.76
   NAD+ + Dihydrosirohydrochlorin -> 2 H+ + NADH + Sirohydrochlorin  (cytosol)
   Genes: unknown gene

6. S Adenosyl L methionine uroporphyrin III C methyltransferase (R_rxn02056), EC 4.99.1.4
   Fe2+ + Sirohydrochlorin -> 2 H+ + Siroheme  (cytosol)
   Genes: unknown gene

7. ATP cobIalamin Co beta adenosyltransferase (R_rxn01084), EC 2.5.1.17
   ATP + Cob(I)alamin -> Inorganic triphosphate + Adenosylcobalamin  (cytosol)
   Genes: Tepidimicrobiaceae_MAG_11__testmultiplegenomes.RAST.CDS.1919 or Tepidimicrobiaceae_MAG_11__testmultiplegenomes.RAST.CDS.596

8. R05223 (R_rxn03538), EC 2.7.8.26
   N1-(alpha-D-ribosyl)-5,6-dimethylbenzimidazole + Adenosine-GDP-cobinamide <-> H+ + GMP + Adenosylcobalamin  (cytosol)
   Genes: Tepidimicrobiaceae_MAG_11__testmultiplegenomes.RAST.CDS.1955

9. Nicotinate nucleotide dimethylbenzimidazole phospho D ribosyltransferase (R_rxn02897), EC 2.4.2.21
   Nicotinate D-ribonucleotide + 5,6-Dimethylbenzimidazole -> H+ + Nicotinate + N1-(5-Phospho-alpha-D-ribosyl)-5,6-dimethylbenzimidazole  (cytosol)
   Genes: unknown gene

10. R04594 (R_rxn03150), EC 3.1.3.73
   H2O + N1-(5-Phospho-alpha-D-ribosyl)-5,6-dimethylbenzimidazole -> Phosphate + N1-(alpha-D-ribosyl)-5,6-dimethylbenzimidazole  (cytosol)
   Genes: unknown gene

11. ATP cobIyrinic acid a c diamide Cobeta adenosyltransferase (R_rxn03535), EC 2.5.1.17
   ATP + H+ + Cob(I)yrinate a,c diamide -> Inorganic triphosphate + Adenosyl cobyrinate diamide  (cytosol)
   Genes: Tepidimicrobiaceae_MAG_11__testmultiplegenomes.RAST.CDS.1919 or Tepidimicrobiaceae_MAG_11__testmultiplegenomes.RAST.CDS.596

12. R05225 (R_rxn03540), EC 6.3.5.10
   4 ATP + 4 H2O + 4 L-Glutamine + Adenosyl cobyrinate diamide -> 4 H+ + 4 ADP + 4 Phosphate + 4 L-Glutamate + Adenosyl-cobyric acid  (cytosol)
   Genes: Tepidimicrobiaceae_MAG_11__testmultiplegenomes.RAST.CDS.429

13. ATP cobinamide Cobeta adenosyltransferase (R_rxn05029), EC 2.5.1.17
   ATP + H+ + Cobinamide -> Inorganic triphosphate + Adenosyl cobinamide  (cytosol)
   Genes: Tepidimicrobiaceae_MAG_11__testmultiplegenomes.RAST.CDS.1919 or Tepidimicrobiaceae_MAG_11__testmultiplegenomes.RAST.CDS.596

14. R05221 (R_rxn03536), EC 2.7.1.156
   ATP + Adenosyl cobinamide -> H+ + ADP + Adenosyl cobinamide phosphate  (cytosol)
   Genes: Tepidimicrobiaceae_MAG_11__testmultiplegenomes.RAST.CDS.1954

15. R05222 (R_rxn03537), EC 2.7.7.62
   GTP + Adenosyl cobinamide phosphate -> H+ + Diphosphate + Adenosine-GDP-cobinamide  (cytosol)
   Genes: Tepidimicrobiaceae_MAG_11__testmultiplegenomes.RAST.CDS.1954

16. R06558 (R_rxn04413), EC 2.7.1.156
   GTP + Adenosyl cobinamide -> H+ + GDP + Adenosyl cobinamide phosphate  (cytosol)
   Genes: Tepidimicrobiaceae_MAG_11__testmultiplegenomes.RAST.CDS.1954

Genes: Tepidimicrobiaceae_MAG_11__testmultiplegenomes.RAST.CDS.1919, Tepidimicrobiaceae_MAG_11__testmultiplegenomes.RAST.CDS.596, Tepidimicrobiaceae_MAG_11__testmultiplegenomes.RAST.CDS.1954, Tepidimicrobiaceae_MAG_11__testmultiplegenomes.RAST.CDS.1955, Tepidimicrobiaceae_MAG_11__testmultiplegenomes.RAST.CDS.429